649756.0 (lanl/friendlyNets): Pyrimidine metabolism
Organism: Anaerostipes hadrus
47 reactions and 36 genes.
The model file names no subsystems; reactions are grouped by the subsystem or pathway that their identifiers have in BiGG, VMH, KEGG or MetaCyc, so a group may be only a fragment of its pathway.

reaction | equation | compartment | EC | gene rule | PMID
rxn00364_c0: ATP:CMP phosphotransferase | ATP + CMP + H+ <=> ADP + CDP | cytosol | 2.7.4.14, 2.7.4.25 | CBL38553.1 or CBL37366.1 or CBL37158.1 or CBL39757.1 or CBL38275.1 or CBL38664.1 or CBL38894.1 | -
rxn06076_c0: 2'-Deoxycytidine diphosphate:oxidized-thioredoxin 2'-oxidoreductase | CDP + trdrd => H2O + dCDP + trdox | cytosol | 1.17.4.1 | - | -
rxn01219_c0: ATP:dCMP phosphotransferase | dCMP + ATP + H+ <=> dCDP + ADP | cytosol | 2.7.4.14, 2.7.4.25 | CBL38553.1 or CBL37366.1 or CBL37158.1 or CBL39757.1 or CBL38275.1 or CBL38664.1 or CBL38894.1 | -
rxn01705_c0: dCTP:cytidine 5'-phosphotransferase | dCTP + Cytidine <=> CMP + H+ + dCDP | cytosol | 2.7.1.48 | CBL39833.1 | -
rxn01674_c0: dCTP:uridine 5'-phosphotransferase | Uridine + dCTP <=> H+ + UMP + dCDP | cytosol | 2.7.1.48 | CBL39833.1 | -
rxn01129_c0: dATP:uridine 5'-phosphotransferase | dATP + Uridine <=> dADP + H+ + UMP | cytosol | 2.7.1.48 | CBL39833.1 | -
rxn01370_c0: dGTP:uridine 5'-phosphotransferase | dGTP + Uridine <=> H+ + UMP + dGDP | cytosol | 2.7.1.48 | CBL39833.1 | -
rxn00119_c0: ATP:UMP phosphotransferase | ATP + H+ + UMP <=> ADP + UDP | cytosol | 2.7.4.14, 2.7.4.22, 2.7.4.4 | CBL37382.1 | -
rxn01679_c0: dUTP:uridine 5'-phosphotransferase | Uridine + dUTP <=> H+ + UMP + dUDP | cytosol | 2.7.1.48 | CBL39833.1 | -
rxn01706_c0: dUTP:cytidine 5'-phosphotransferase | dUTP + Cytidine <=> dUDP + CMP + H+ | cytosol | 2.7.1.48 | CBL39833.1 | -
rxn01517_c0: ATP:dUMP phosphotransferase | ATP + H+ + dUMP <=> ADP + dUDP | cytosol | 2.7.4.4, 2.7.4.9 | CBL38763.1 | -
rxn01510_c0: dGTP:cytidine 5'-phosphotransferase | dGTP + Cytidine <=> CMP + H+ + dGDP | cytosol | 2.7.1.48 | CBL39833.1 | -
rxn01128_c0: dATP:cytidine 5'-phosphotransferase | dATP + Cytidine <=> CMP + H+ + dADP | cytosol | 2.7.1.48 | CBL39833.1 | -
rxn05289_c0: NADPH:oxidized-thioredoxin oxidoreductase | NADPH + H+ + trdox <=> NADP + trdrd | cytosol | 1.6.4.5, 1.8.1.9 | CBL37725.1 | -
rxn05235_c0: 2'-Deoxyuridine 5'-triphosphate:oxydized-thioredoxin 2'-oxidoreductase | trdrd + CTP => trdox + H2O + dCTP | cytosol | 1.17.4.2 | CBL38961.1 or CBL37887.1 | -
rxn05236_c0: 2'-Deoxyuridine 5'-triphosphate:oxydized-thioredoxin 2'-oxidoreductase | UTP + trdrd => H2O + dUTP + trdox | cytosol | 1.17.4.2 | CBL38961.1 or CBL37887.1 | -
rxn01519_c0: dUTP nucleotidohydrolase | H2O + dUTP => PPi + 2 H+ + dUMP | cytosol | 3.6.1.19, 3.6.1.23 | CBL37241.1 | -
rxn01520_c0: 5,10-Methylenetetrahydrofolate:dUMP C-methyltransferase | 5-10-Methylenetetrahydrofolate + dUMP => dTMP + Dihydrofolate | cytosol | 2.1.1.45 | CBL39412.1 | -
rxn01513_c0: ATP:dTMP phosphotransferase | dTMP + ATP + H+ <=> ADP + dTDP | cytosol | 2.7.4.12, 2.7.4.13, 2.7.4.9 | CBL38763.1 | -
rxn01512_c0: ATP:dTDP phosphotransferase | ATP + dTDP => ADP + TTP | cytosol | 2.7.4.6 | - | -
rxn01516_c0: dTTP:uridine 5'-phosphotransferase | Uridine + TTP => H+ + UMP + dTDP | cytosol | 2.7.1.48 | CBL39833.1 | -
rxn01515_c0: dTTP:cytidine 5'-phosphotransferase | TTP + Cytidine => CMP + H+ + dTDP | cytosol | 2.7.1.48 | CBL39833.1 | -
rxn00409_c0: ATP:CDP phosphotransferase | ATP + CDP => ADP + CTP | cytosol | 2.7.4.6 | - | -
rxn01217_c0: dCMP aminohydrolase | H2O + H+ + dCMP => dUMP + NH3 | cytosol | 3.5.4.12 | CBL37732.1 | -
rxn01465_c0: (S)-Dihydroorotate amidohydrolase | S-Dihydroorotate + H2O <=> N-Carbamoyl-L-aspartate + H+ | cytosol | 3.5.2.3 | CBL39621.1 | -
rxn01146_c0: thymidine:phosphate deoxy-alpha-D-ribosyltransferase | Thymidine + Phosphate <=> Thymine + deoxyribose-1-phosphate | cytosol | 2.4.2.2, 2.4.2.4 | CBL38932.1 | -
rxn01799_c0: deoxyuridine:orthophosphate 2-deoxy-D-ribosyltransferase | Phosphate + Deoxyuridine <=> Uracil + deoxyribose-1-phosphate | cytosol | 2.4.2.1, 2.4.2.23, 2.4.2.3 | CBL38932.1 or CBL37546.1 or CBL39603.1 | -
rxn00719_c0: 5,6-Dihydrouracil:NAD+ oxidoreductase | Hydrouracil + NAD <=> Uracil + NADH + H+ | cytosol | 1.3.1.1 | CBL39090.1 or CBL39089.1 | -
rxn01366_c0: Uridine:phosphate alpha-D-ribosyltransferase | Phosphate + Uridine <=> Uracil + Ribose 1-phosphate | cytosol | 2.4.2.2, 2.4.2.3 | CBL38932.1 | -
rxn01648_c0: Cytidine:orthophosphate alpha-D-ribosyltransferase | Phosphate + Cytidine <=> Cytosine + Ribose 1-phosphate | cytosol | 2.4.2.2 | CBL38932.1 | -
rxn00714_c0: P1,P4-bis(5'-uridyl)-tetraphosphate uridylohydrolase | UppppU + H2O => UTP + H+ + UMP | cytosol | 3.6.1.17 | CBL37299.1 | -
rxn00712_c0: UTP:uridine 5'-phosphotransferase | UTP + Uridine => UDP + H+ + UMP | cytosol | 2.7.1.48 | CBL39833.1 | -
rxn00412_c0: UTP:L-glutamine amido-ligase (ADP-forming) | H2O + ATP + L-Glutamine + UTP => ADP + Phosphate + L-Glutamate + CTP + 2 H+ | cytosol | 6.3.4.2 | CBL37356.1 | -
rxn00410_c0: UTP:ammonia ligase(ADP-forming) | ATP + NH3 + UTP => ADP + Phosphate + CTP + 2 H+ | cytosol | 6.3.4.2 | CBL37356.1 | -
rxn00414_c0: hydrogen-carbonate:L-glutamine amido-ligase (ADP-forming, carbamate-phosphorylating) | H2O + 2 ATP + L-Glutamine + H2CO3 => 2 ADP + Phosphate + L-Glutamate + 2 H+ + Carbamoylphosphate | cytosol | 6.3.5.5 | (CBL38889.1 or CBL37981.1) and CBL37980.1 | -
rxn01018_c0: Carbamoyl-phosphate:L-aspartate carbamoyltransferase | L-Aspartate + Carbamoylphosphate => Phosphate + H+ + N-Carbamoyl-L-aspartate | cytosol | 2.1.3.2 | CBL38344.1 or CBL38343.1 | -
rxn01361_c0: (S)-dihydroorotate:NAD+ oxidoreductase | NAD + S-Dihydroorotate <=> NADH + H+ + Orotate | cytosol | 1.3.1.14, 1.3.3.2 | CBL38671.1 or CBL38670.1 | -
rxn01362_c0: Orotidine-5'-phosphate:diphosphate phospho-alpha-D-ribosyl-transferase | Orotate + PRPP => PPi + H+ + Orotidylic acid | cytosol | 2.4.2.10 | CBL38673.1 | -
rxn00710_c0: orotidine-5'-phosphate carboxy-lyase (UMP-forming) | Orotidylic acid + H+ => UMP + CO2 | cytosol | 4.1.1.23 | CBL38669.1 | -
rxn01800_c0: Deoxycytidine aminohydrolase | Deoxycytidine + H2O + H+ => Deoxyuridine + NH3 | cytosol | 3.5.4.14, 3.5.4.5 | CBL37806.1 | -
rxn01518_c0: ATP:deoxyuridine 5'-phosphotransferase | ATP + Deoxyuridine => ADP + H+ + dUMP | cytosol | 2.7.1.21 | - | -
rxn01626_c0: 5,6-Dihydrouracil amidohydrolase | H2O + Hydrouracil => H+ + 3-Ureidopropanoate | cytosol | 3.5.2.2 | CBL39088.1 | -
rxn00654_c0: N-Carbamoyl-beta-alanine amidohydrolase | H2O + 3-Ureidopropanoate + 2 H+ => NH3 + beta-Alanine + CO2 | cytosol | 3.5.1.6 | CBL39085.1 | -
rxn01368_c0: Cytidine aminohydrolase | H2O + H+ + Cytidine => NH3 + Uridine | cytosol | 3.5.4.5 | CBL37806.1 | -
rxn02190_c0: 5,6-Dihydrothymine amidohydrolase | Dihydrothymine + H2O => H+ + 3-Ureidoisobutyrate | cytosol | 3.5.2.2 | CBL39088.1 | -
rxn03188_c0: 3-Ureidoisobutyrate amidohydrolase | 3-Ureidoisobutyrate + H2O + 2 H+ => 3-Aminoisobutanoate + CO2 + NH3 | cytosol | 3.5.1.6 | CBL39085.1 | -
rxn00117_c0: ATP:UDP phosphotransferase | ATP + UDP => ADP + UTP | cytosol | 2.7.4.6 | - | -